Organism: Bos taurus
Category: Metabolic

Description:
A triglyceride (TG, triacylglycerol, TAG, or triacylglyceride) is an ester derived from glycerol and three fatty acids. Triglycerides are the main constituents of body fat in humans and other animals, as well as vegetable fat. They are also present in the blood to enable the bidirectional transference of adipose fat and blood glucose from the liver, and are a major component of human skin oils (Wikipedia). De novo biosynthesis of triglycerides is also known as the phosphatidic acid pathway, and it is mainly associated with the liver and adipose tissue. All membrane-localized enzymes are coloured dark green in the image. First, dihydroxyacetone phosphate (or glycerone phosphate) from glycolysis is used by the cytosolic enzyme glycerol-3-phosphate dehydrogenase [NAD(+)] to synthesize sn-glycerol 3-phosphate. Second, the mitochondrial outer membrane enzyme glycerol-3-phosphate acyltransferase esterifies an acyl-group to the sn-1 position of sn-glycerol 3-phosphate to form 1-acyl-sn-glycerol 3-phosphate (lysophosphatidic acid or LPA). The next three steps are localized to the endoplasmic reticulum membrane. The enzyme 1-acyl-sn-glycerol-3-phosphate acyltransferase converts LPA into phosphatidic acid (1,2-diacyl-sn-glycerol 3-phosphate) by esterifying an acyl-group to the sn-2 position of the glycerol backbone. Next, magnesium-dependent phosphatidate phosphatase catalyzes the conversion of phosphatidic acid into diacylglycerol. Last, the enzyme diacylglycerol O-acyltransferase synthesizes triacylglycerol from diacylglycerol and a fatty acyl-CoA.

Reactions:
1. NADH + Dihydroxyacetone phosphate + Hydrogen Ion => NAD + Glycerol 3-phosphate; catalyst: Glycerol-3-phosphate dehydrogenase [NAD(+)], cytoplasmic (GPD1)
2. Oleoyl-CoA + Glycerol 3-phosphate => Coenzyme A + LPA(18:1(9Z)/0:0); catalyst: Dihydroxyacetone phosphate acyltransferase (GNPAT)
3. Transport: LPA(18:1(9Z)/0:0) [Mitochondrial Outer Membrane] => LPA(18:1(9Z)/0:0) [Endoplasmic Reticulum Membrane]
4. LPA(18:1(9Z)/0:0) + gamma-Linolenoyl-CoA => Coenzyme A + PA(18:1(9Z)/18:3(6Z,9Z,12Z)); catalyst: 1-acyl-sn-glycerol-3-phosphate acyltransferase alpha (AGPAT1)
5. Water + PA(18:1(9Z)/18:3(6Z,9Z,12Z)) => DG(18:1(9Z)/18:3(6Z,9Z,12Z)/0:0) + Phosphate; catalyst: Lipin 1 (LPIN1)
6. DG(18:1(9Z)/18:3(6Z,9Z,12Z)/0:0) + Docosadienoyl-CoA => Coenzyme A + TG(18:1(9Z)/18:3(6Z,9Z,12Z)/22:2(13Z,16Z)); catalyst: Diacylglycerol O-acyltransferase 1 (DGAT1)

Linked pathways:
Glycolysis via Dihydroxyacetone phosphate

Proteins:
Glycerol-3-phosphate dehydrogenase [NAD(+)], cytoplasmic (GPD1, Q5EA88); Dihydroxyacetone phosphate acyltransferase (GNPAT, A4IF87); Lipin 1 (LPIN1, E1BPE8); Diacylglycerol O-acyltransferase 1 (DGAT1, Q8MK44); 1-acyl-sn-glycerol-3-phosphate acyltransferase alpha (AGPAT1, Q95JH2)

Metabolites:
Coenzyme A; DG(18:1(9Z)/18:3(6Z,9Z,12Z)/0:0); Dihydroxyacetone phosphate; Docosadienoyl-CoA; Glycerol 3-phosphate; Hydrogen Ion; LPA(18:1(9Z)/0:0); NAD; NADH; Oleoyl-CoA; PA(18:1(9Z)/18:3(6Z,9Z,12Z)); Phosphate; TG(18:1(9Z)/18:3(6Z,9Z,12Z)/22:2(13Z,16Z)); Water; gamma-Linolenoyl-CoA

Pathway: De Novo Triacylglycerol Biosynthesis TG(18:1(9Z)/18:3(6Z,9Z,12Z)/22:2(13Z,16Z)) (SMP0075182, PW076198)